iECSE_1348 (pascalaldo/bigg_models_data): Tyrosine, Tryptophan, and Phenylalanine Metabolism
Organism: an organism or community that the file does not name
23 reactions and 24 genes.

1. 3-deoxy-D-arabino-heptulosonate 7-phosphate synthetase, EC 2.5.1.54
   H2O + D-Erythrose 4-phosphate + Phosphoenolpyruvate -> Phosphate + 2-Dehydro-3-deoxy-D-arabino-heptonate 7-phosphate  (cytosol)
   Genes: ECSE_2885 or ECSE_0807 or ECSE_1829

2. 3-dehydroquinate synthase, EC 4.2.3.4
   2-Dehydro-3-deoxy-D-arabino-heptonate 7-phosphate -> Phosphate + 3-Dehydroquinate  (cytosol)
   Genes: ECSE_3650

3. 3-dehydroquinate dehydratase, irreversible, EC 4.2.1.10
   3-Dehydroquinate -> 3-Dehydroshikimate + H2O  (cytosol)
   Genes: ECSE_1816

4. shikimate dehydrogenase, EC 1.1.1.25, 1.1.1.282
   3-Dehydroshikimate + H+ + NADPH <-> NADP+ + Shikimate  (cytosol)
   Genes: ECSE_1815 or ECSE_3556

5. shikimate kinase, EC 2.7.1.71
   ATP + Shikimate -> H+ + ADP + Shikimate 5-phosphate  (cytosol)
   Genes: ECSE_3651 or ECSE_0409

6. 3-phosphoshikimate 1-carboxyvinyltransferase, EC 2.5.1.19
   Shikimate 5-phosphate + Phosphoenolpyruvate <-> Phosphate + 5-O-(1-Carboxyvinyl)-3-phosphoshikimate  (cytosol)
   Genes: ECSE_0967

7. chorismate synthase, EC 4.2.3.5
   5-O-(1-Carboxyvinyl)-3-phosphoshikimate -> chorismate + Phosphate  (cytosol)
   Genes: ECSE_2638

8. anthranilate synthase, EC 4.1.3.27
   L-Glutamine + chorismate -> L-Glutamate + Pyruvate + Anthranilate + H+  (cytosol)
   Genes: ECSE_1312 and ECSE_1313

9. acetyl-CoA:anthranilate acetyltransferase
   Acetyl-CoA + Anthranilate -> N-Acetylanthranilate + CoA  (cytosol)
   Genes: ECSE_1552

10. anthranilate phosphoribosyltransferase, EC 2.4.2.18
   5-Phospho-alpha-D-ribose 1-diphosphate + Anthranilate -> Diphosphate + N-(5-Phospho-D-ribosyl)anthranilate  (cytosol)
   Genes: ECSE_1312

11. phosphoribosylanthranilate isomerase (irreversible), EC 5.3.1.24
   N-(5-Phospho-D-ribosyl)anthranilate -> 1-(2-Carboxyphenylamino)-1-deoxy-D-ribulose 5-phosphate  (cytosol)
   Genes: ECSE_1311

12. indole-3-glycerol-phosphate synthase, EC 4.1.1.48
   1-(2-Carboxyphenylamino)-1-deoxy-D-ribulose 5-phosphate + H+ -> H2O + C'-(3-Indolyl)-glycerol 3-phosphate + CO2  (cytosol)
   Genes: ECSE_1311

13. tryptophan synthase (indoleglycerol phosphate), EC 4.2.1.20
   L-Serine + C'-(3-Indolyl)-glycerol 3-phosphate -> L-Tryptophan + Glyceraldehyde 3-phosphate + H2O  (cytosol)
   Genes: ECSE_1309 and ECSE_1310

14. Tryptophanase (L-tryptophan), EC 4.1.99.1
   L-Tryptophan + H2O <-> Indole + Ammonium + Pyruvate  (cytosol)
   Genes: ECSE_3994

15. tryptophan synthase (indole), EC 4.2.1.122, 4.2.1.20
   L-Serine + Indole -> L-Tryptophan + H2O  (cytosol)
   Genes: ECSE_1309 and ECSE_1310

16. tryptophan synthase (indoleglycerol phosphate), EC 4.1.2.8, 4.2.1.20
   C'-(3-Indolyl)-glycerol 3-phosphate -> Glyceraldehyde 3-phosphate + Indole  (cytosol)
   Genes: ECSE_1309 and ECSE_1310

17. phenylalanine transaminase, EC 2.6.1.1, 2.6.1.5, 2.6.1.57
   L-Phenylalanine + 2-Oxoglutarate <-> L-Glutamate + Phenylpyruvate  (cytosol)
   Genes: ECSE_4347 or ECSE_0987 or ECSE_4053

18. tyrosine transaminase, EC 2.6.1.1, 2.6.1.5, 2.6.1.57
   2-Oxoglutarate + L-Tyrosine <-> L-Glutamate + 3-(4-Hydroxyphenyl)pyruvate  (cytosol)
   Genes: ECSE_4347 or ECSE_0987

19. chorismate mutase, EC 5.4.99.5
   chorismate -> Prephenate  (cytosol)
   Genes: ECSE_2883 or ECSE_2884

20. prephenate dehydrogenase, EC 1.3.1.12
   NAD+ + Prephenate -> NADH + 3-(4-Hydroxyphenyl)pyruvate + CO2  (cytosol)
   Genes: ECSE_2884

21. prephenate dehydratase, EC 4.2.1.51, 4.2.1.91
   Prephenate + H+ -> H2O + Phenylpyruvate + CO2  (cytosol)
   Genes: ECSE_2883

22. Quinate dehydrogenase, EC 1.1.1.24, 1.1.1.282
   NAD+ + Quinate <-> 2 H+ + NADH + 3-Dehydroquinate  (cytosol)
   Genes: ECSE_1815

23. phospho-L-tyrosine phosphatase (periplasmic)
   Phosphotyrosine + H2O -> L-Tyrosine + Phosphate  (periplasm)
   Genes: ECSE_4349